One subsystem of 1262784.0 (lanl/friendlyNets), a genome-scale metabolic model of Clostridium sp. CAG:245: 3 reactions.
The model file names no subsystems; reactions are grouped by the subsystem or pathway that their identifiers have in BiGG, VMH, KEGG or MetaCyc, so a group may be only a fragment of its pathway.

1. RXN-9277, EC 1.14.13.-
   NADPH + O2 + H+ + 3-Octaprenyl-4-hydroxybenzoate => 3,4-dihydroxy-5-all-trans-octaprenylbenzoate + H2O + NADP  (cytosol)

2. 3-octaprenyl-4,5-dihydroxybenzoate methyltransferase, EC 2.1.1.114
   S-Adenosyl-L-methionine + 3,4-dihydroxy-5-all-trans-octaprenylbenzoate => S-Adenosyl-homocysteine + H+ + 3-(3,7,11,15,19,23-octamethyltetracosa-2,6,10,14,18,22-hexaenyl) -4-hydroxy-5-methoxy-benzoic acid  (cytosol)

3. RXN-9283, EC 4.1.1.-
   3-(3,7,11,15,19,23-octamethyltetracosa-2,6,10,14,18,22-hexaenyl) -4-hydroxy-5-methoxy-benzoic acid + H+ => CO2 + 2-Octaprenyl-6-methoxyphenol  (cytosol)

Subsystem: ubiquinol-8 biosynthesis (eukaryotic)